A KEGG organism pathway
Organism: Peribacillus butanolivorans (Prokaryotes > Bacteria > Bacilli > Peribacillus) (part 8 of 9)
Genes are placed on KEGG's reference pathway by orthology. The organism may not use every step.

Further reactions
UDP-N-acetylmuramoyl-L-alanyl-D-glutamyl-6-carboxy-L-lysyl-D-alanyl-D-alanine <=> Undecaprenyl-diphospho-N-acetylmuramoyl-L-alanyl-D-glutamyl-meso-2,6-diaminopimeloyl-D-alanyl-D-alanine. UDP-N-acetylmuramoyl-L-alanyl-D-glutamyl-6-carboxy-L-lysyl-D-alanyl-D-alanine + di-trans,poly-cis-Undecaprenyl phosphate <=> UMP + Undecaprenyl-diphospho-N-acetylmuramoyl-L-alanyl-D-glutamyl-meso-2,6-diaminopimeloyl-D-alanyl-D-alanine (R05630, EC 2.7.8.13). Catalysed by phospho-N-acetylmuramoyl-pentapeptide-transferase: DTO10_20070.
Undecaprenyl-diphospho-N-acetylmuramoyl-L-alanyl-D-glutamyl-meso-2,6-diaminopimeloyl-D-alanyl-D-alanine <=> Undecaprenyl-diphospho-N-acetylmuramoyl-(N-acetylglucosamine)-L-alanyl-D-glutamyl-meso-2,6-diaminopimeloyl-D-alanyl-D-alanine. Undecaprenyl-diphospho-N-acetylmuramoyl-L-alanyl-D-glutamyl-meso-2,6-diaminopimeloyl-D-alanyl-D-alanine + UDP-N-acetyl-alpha-D-glucosamine <=> Undecaprenyl-diphospho-N-acetylmuramoyl-(N-acetylglucosamine)-L-alanyl-D-glutamyl-meso-2,6-diaminopimeloyl-D-alanyl-D-alanine + UDP (R05032, EC 2.4.1.227). Catalysed by UDP-N-acetylglucosamine--N-acetylmuramyl-(pentapeptide) pyrophosphoryl-undecaprenol N-acetylglucosamine transferase: DTO10_01285.
Sucrose <=> D-Glucose + D-Fructose. Sucrose + H2O <=> D-Fructose + D-Glucose (R00801, EC 3.2.1.10, 3.2.1.20). Catalysed by oligo-1,6-glucosidase: DTO10_09690; alpha-glucosidase: DTO10_18505.
alpha,alpha'-Trehalose 6-phosphate <=> D-Glucose. H2O + alpha,alpha'-Trehalose 6-phosphate <=> D-Glucose + D-Glucose 6-phosphate (R00837, EC 3.2.1.93). Catalysed by trehalose-6-phosphate hydrolase: treC (DTO10_14405).
D-Glucuronolactone <=> D-Glucarate. D-Glucuronolactone + NAD+ + 2 H2O <=> D-Glucarate + NADH + H+ (R02957, EC 1.2.1.3). Catalysed by aldehyde dehydrogenase (NAD+): DTO10_00655, DTO10_17450, DTO10_19140.
2,5-Dioxopentanoate <=> 2-Oxoglutarate. 2,5-Dioxopentanoate + NAD+ + H2O <=> 2-Oxoglutarate + NADH + H+ (R11768, EC 1.2.1.-). Catalysed by alpha-ketoglutaric semialdehyde dehydrogenase: DTO10_00795.
3-Dehydro-L-gulonate <=> 3-Dehydro-L-gulonate 6-phosphate. 3-Dehydro-L-gulonate + ATP <=> 3-Dehydro-L-gulonate 6-phosphate + ADP (R07127, EC 2.7.1.53). Catalysed by L-xylulokinase: DTO10_25450.
L-Xylulose <=> L-Xylulose 5-phosphate. ATP + L-Xylulose <=> ADP + L-Xylulose 5-phosphate (R01901, EC 2.7.1.53). Catalysed by L-xylulokinase: DTO10_25450.
O-Succinyl-L-homoserine <=> 2-Oxobutanoate. O-Succinyl-L-homoserine + H2O <=> 2-Oxobutanoate + Succinate + Ammonia (R00999, EC 2.5.1.48). Catalysed by cystathionine gamma-synthase: DTO10_17955.
O-Succinyl-L-homoserine <=> L-Homocysteine. O-Succinyl-L-homoserine + Hydrogen sulfide <=> L-Homocysteine + Succinate (R01288, EC 2.5.1.48). Catalysed by cystathionine gamma-synthase: DTO10_17955.
Indole-3-acetaldehyde <=> Indole-3-acetate. Indole-3-acetaldehyde + NAD+ + H2O <=> Indole-3-acetate + NADH + H+ (R02678, EC 1.2.1.3). Catalysed by aldehyde dehydrogenase (NAD+): DTO10_00655, DTO10_17450, DTO10_19140.
L-Tryptophan <=> Indolepyruvate. L-Tryptophan + H2O + Oxygen <=> Indolepyruvate + Ammonia + Hydrogen peroxide (R00677, EC 1.4.3.2). Catalysed by L-amino-acid oxidase: DTO10_07895.
3-Indoleacetonitrile <=> Indole-3-acetate. 3-Indoleacetonitrile + 2 H2O <=> Indole-3-acetate + Ammonia (R03093, EC 3.5.5.1). Catalysed by nitrilase: DTO10_07430.
4-Hydroxybenzoyl-CoA <=> 4-Hydroxybenzoate. 4-Hydroxybenzoyl-CoA + H2O <=> 4-Hydroxybenzoate + CoA (R01301, EC 3.1.2.23). Catalysed by 4-hydroxybenzoyl-CoA thioesterase: DTO10_22335.
Phenylacetyl-CoA <=> Phenylacetic acid. Phenylacetyl-CoA + H2O <=> Phenylacetic acid + CoA (R09840, EC 3.1.2.-). Catalysed by acyl-CoA thioesterase: DTO10_17385.
L-Formylkynurenine <=> Formylanthranilate. L-Formylkynurenine + H2O <=> Formylanthranilate + L-Alanine (R03936, EC 3.7.1.3). Catalysed by kynureninase: kynU.
Formylanthranilate <=> Anthranilate. Formylanthranilate + H2O <=> Formate + Anthranilate (R00988, EC 3.5.1.9). Catalysed by arylformamidase: kynB.
Anthranilate <=> L-Kynurenine. L-Kynurenine + H2O <=> Anthranilate + L-Alanine (R00987, EC 3.7.1.3). Catalysed by kynureninase: kynU.
3-Hydroxyanthranilate <=> Cinnavalininate. 2 3-Hydroxyanthranilate + 4 Oxygen <=> Cinnavalininate + 2 Superoxide + 2 Hydrogen peroxide + 2 H+ (R02670, EC 1.11.1.6). Catalysed by catalase: DTO10_01795, DTO10_09040, DTO10_10120, DTO10_17880.
Nicotinate D-ribonucleotide <=> Nicotinate. Nicotinate D-ribonucleotide + Diphosphate + ADP + Orthophosphate <=> Nicotinate + 5-Phospho-alpha-D-ribose 1-diphosphate + ATP + H2O + H+ (R01724, EC 6.3.4.21). Catalysed by nicotinate phosphoribosyltransferase: DTO10_24615.
Nicotinate D-ribonucleotide <=> Nicotinate D-ribonucleoside. Nicotinate D-ribonucleotide + H2O <=> Nicotinate D-ribonucleoside + Orthophosphate (R03346, EC 3.1.3.5). Catalysed by 5'-nucleotidase: DTO10_22570; 2',3'-cyclic-nucleotide 2'-phosphodiesterase / 3'-nucleotidase / 5'-nucleotidase: DTO10_09100; 5'-nucleotidase / UDP-sugar diphosphatase: DTO10_00515.
Nicotinate D-ribonucleoside <=> Nicotinate. Nicotinate D-ribonucleoside + Orthophosphate <=> Nicotinate + alpha-D-Ribose 1-phosphate + H+ (R02295, EC 2.4.2.1). Catalysed by purine-nucleoside phosphorylase: DTO10_02670; purine-nucleoside phosphorylase: deoD.
NAD+ <=> NADP+. ATP + NAD+ <=> ADP + NADP+ (R00104, EC 2.7.1.23). Catalysed by NAD+ kinase: DTO10_05210, DTO10_18770.
dGDP <=> dGTP. dGTP + Pyruvate <=> dGDP + Phosphoenolpyruvate (R01858, EC 2.7.1.40). Catalysed by pyruvate kinase: pyk.
dGDP <=> dGMP. ATP + dGMP <=> ADP + dGDP (R02090, EC 2.7.4.8). Catalysed by guanylate kinase: DTO10_20255.
dCDP <=> dCMP. ATP + dCMP <=> ADP + dCDP (R01665, EC 2.7.4.25). Catalysed by CMP/dCMP kinase: DTO10_02405.
4-Methyl-2-oxopentanoate <=> L-Leucine. L-Leucine + H2O + NAD+ <=> 4-Methyl-2-oxopentanoate + Ammonia + NADH + H+ (R01088, EC 1.4.1.9). Catalysed by leucine dehydrogenase: DTO10_02930.
Links Enzyme N6-(lipoyl)lysine + 4-Methyl-2-oxopentanoate and [Dihydrolipoyllysine-residue (2-methylpropanoyl)transferase] S-(3-methylbutanoyl)dihydrolipoyllysine. 4-Methyl-2-oxopentanoate + Enzyme N6-(lipoyl)lysine <=> [Dihydrolipoyllysine-residue (2-methylpropanoyl)transferase] S-(3-methylbutanoyl)dihydrolipoyllysine + CO2 (R01702, EC 1.2.4.4). Catalysed by 2-oxoisovalerate dehydrogenase E1 component subunit alpha: DTO10_02920, pdhA, DTO10_23620; 2-oxoisovalerate dehydrogenase E1 component subunit beta: DTO10_02915, DTO10_17765, DTO10_23625.
L-Alanine <=> Pyruvate. L-Alanine + NAD+ + H2O <=> Pyruvate + Ammonia + NADH + H+ (R00396, EC 1.4.1.1). Catalysed by alanine dehydrogenase: ald (DTO10_17080).
L-Alanine <=> D-Alanine (R00401, EC 5.1.1.1). Catalysed by alanine racemase: DTO10_13160.
2,3-Dihydroxytoluene <=> 2-Hydroxy-6-keto-2,4-heptadienoate. 2,3-Dihydroxytoluene + Oxygen <=> 2-Hydroxy-6-keto-2,4-heptadienoate (R04089, EC 1.13.11.2). Catalysed by catechol 2,3-dioxygenase: DTO10_06030, DTO10_14020.
Formate <=> CO2. Formate + NAD+ <=> H+ + CO2 + NADH (R00519, EC 1.17.1.9). Catalysed by formate dehydrogenase major subunit: DTO10_09865.
L-Citrulline <=> L-Arginine. L-Arginine + H2O <=> L-Citrulline + Ammonia (R00552, EC 3.5.3.6). Catalysed by arginine deiminase: DTO10_14835.
N(omega)-Hydroxyarginine <=> Nitric oxide. 2 N(omega)-Hydroxyarginine + Reduced flavodoxin + 2 Oxygen <=> 2 L-Citrulline + 2 Nitric oxide + Oxidized flavodoxin + 2 H2O (R11713, EC 1.14.14.47). Catalysed by nitric-oxide synthase, bacterial: DTO10_00960.
D-Arginine <=> 5-Guanidino-2-oxopentanoate. D-Arginine + 2-Oxo acid <=> 5-Guanidino-2-oxopentanoate + D-Amino acid (R02924, EC 2.6.1.21). Catalysed by D-alanine transaminase: dat.
L-Arginine <=> N(omega)-Hydroxyarginine. 2 L-Arginine + 2 Reduced flavodoxin + 2 Oxygen <=> 2 N(omega)-Hydroxyarginine + 2 Oxidized flavodoxin + 2 H2O (R11712, EC 1.14.14.47). Catalysed by nitric-oxide synthase, bacterial: DTO10_00960.
L-Citrulline <=> L-Arginine. 2 L-Arginine + 3 Reduced flavodoxin + 4 Oxygen <=> 2 L-Citrulline + 2 Nitric oxide + 3 Oxidized flavodoxin + 4 H2O (R11711, EC 1.14.14.47). Catalysed by nitric-oxide synthase, bacterial: DTO10_00960.
Indole <=> L-Tryptophan. L-Serine + Indole <=> L-Tryptophan + H2O (R00674, EC 4.2.1.20). Catalysed by tryptophan synthase alpha chain: DTO10_19805; tryptophan synthase beta chain: trpB.
Pyridoxamine phosphate <=> Pyridoxamine. ATP + Pyridoxamine <=> ADP + Pyridoxamine phosphate (R02493, EC 2.7.1.35). Catalysed by pyridoxine kinase: DTO10_11070.
D-Glucono-1,5-lactone <=> beta-D-Glucose. beta-D-Glucose + NAD+ <=> D-Glucono-1,5-lactone + NADH + H+ (R01520, EC 1.1.1.47). Catalysed by glucose 1-dehydrogenase: DTO10_17000.
D-Glucono-1,5-lactone <=> beta-D-Glucose. beta-D-Glucose + NADP+ <=> D-Glucono-1,5-lactone + NADPH + H+ (R01521, EC 1.1.1.47). Catalysed by glucose 1-dehydrogenase: DTO10_17000.
D-Gluconic acid <=> 6-Phospho-D-gluconate. ATP + D-Gluconic acid <=> ADP + 6-Phospho-D-gluconate (R01737, EC 2.7.1.12). Catalysed by gluconokinase: gntK (DTO10_11115), gntK (DTO10_13455).
2-Dehydro-3-deoxy-D-gluconate <=> (4S)-4,6-Dihydroxy-2,5-dioxohexanoate. 2-Dehydro-3-deoxy-D-gluconate + NAD+ <=> (4S)-4,6-Dihydroxy-2,5-dioxohexanoate + NADH + H+ (R01542, EC 1.1.1.127). Catalysed by 2-dehydro-3-deoxy-D-gluconate 5-dehydrogenase: DTO10_00735, DTO10_24835.
O-Phospho-L-serine <=> L-Cysteine. O-Phospho-L-serine + Hydrogen sulfide <=> L-Cysteine + Orthophosphate (R07274, EC 2.5.1.47). Catalysed by cysteine synthase: cysK.
Thiamine <=> 5-(2-Hydroxyethyl)-4-methylthiazole + 4-Amino-5-hydroxymethyl-2-methylpyrimidine. Thiamine + H2O <=> 4-Amino-5-hydroxymethyl-2-methylpyrimidine + 5-(2-Hydroxyethyl)-4-methylthiazole + H+ (R02133, EC 3.5.99.2). Catalysed by thiaminase (transcriptional activator TenA): tenA (DTO10_19170), tenA (DTO10_24090).
4-Amino-5-aminomethyl-2-methylpyrimidine <=> 4-Amino-5-hydroxymethyl-2-methylpyrimidine. 4-Amino-5-aminomethyl-2-methylpyrimidine + H2O <=> 4-Amino-5-hydroxymethyl-2-methylpyrimidine + Ammonia (R09993, EC 3.5.99.2). Catalysed by thiaminase (transcriptional activator TenA): tenA.
Thymine <=> Thymidine. Thymidine + Orthophosphate <=> Thymine + 2-Deoxy-D-ribose 1-phosphate (R01570, EC 2.4.2.2). Catalysed by pyrimidine-nucleoside phosphorylase: DTO10_02665.
Thymidine <=> dTMP. ATP + Thymidine <=> ADP + dTMP (R01567, EC 2.7.1.21). Catalysed by thymidine kinase: DTO10_10840.
dTTP <=> dTMP. dTTP + H2O <=> dTMP + Diphosphate (R11323, EC 3.6.1.-). Catalysed by nucleoside triphosphate pyrophosphatase: DTO10_04440.
Thymidine <=> dTMP. dTMP + H2O <=> Thymidine + Orthophosphate (R01569, EC 3.1.3.5). Catalysed by 5'-nucleotidase: DTO10_22570; 2',3'-cyclic-nucleotide 2'-phosphodiesterase / 3'-nucleotidase / 5'-nucleotidase: DTO10_09100; 5'-nucleotidase / UDP-sugar diphosphatase: DTO10_00515.
Coenzyme F420 <=> Coenzyme F420-3. ATP + Coenzyme F420 + L-Glutamate <=> ADP + Coenzyme F420-3 + Orthophosphate (R09401, EC 6.3.2.32). Catalysed by gamma-F420-2:alpha-L-glutamate ligase: DTO10_04465.
7,8-Diaminononanoate <=> 8-Amino-7-(carboxyamino)nonanoate. 7,8-Diaminononanoate + CO2 <=> 8-Amino-7-(carboxyamino)nonanoate (R12933, EC 6.3.3.3). Catalysed by dethiobiotin synthetase: bioD.
3-Hydroxypimeloyl-CoA <=> 3-Oxopimeloyl-CoA. 3-Hydroxypimeloyl-CoA + NAD+ <=> 3-Oxopimeloyl-CoA + NADH + H+ (R05305, EC 1.1.1.35). Catalysed by 3-hydroxyacyl-CoA dehydrogenase: DTO10_09625.
3-Oxopimeloyl-CoA <=> Glutaryl-CoA. 3-Oxopimeloyl-CoA + CoA <=> Glutaryl-CoA + Acetyl-CoA (R05586, EC 2.3.1.16). Catalysed by acetyl-CoA acyltransferase: DTO10_09620, DTO10_15095.
Biotin <=> Biotinyl-5'-AMP. ATP + Biotin <=> Diphosphate + Biotinyl-5'-AMP (R01074, EC 6.3.4.15). Catalysed by BirA family transcriptional regulator, biotin operon repressor / biotin---[acetyl-CoA-carboxylase] ligase: DTO10_02180.
Biotinyl-5'-AMP <=> Holo-[carboxylase]. Biotinyl-5'-AMP + Apo-[carboxylase] <=> AMP + Holo-[carboxylase] (R05145, EC 6.3.4.15). Catalysed by BirA family transcriptional regulator, biotin operon repressor / biotin---[acetyl-CoA-carboxylase] ligase: DTO10_02180.
Urea <=> HCO3-. Urea + 2 H2O <=> HCO3- + 2 Ammonia (R13420, EC 3.5.1.5). Catalysed by urease subunit alpha: ureC (DTO10_10785), ureC (DTO10_18145); urease subunit beta: DTO10_10780, DTO10_18140; urease subunit gamma: DTO10_10775, DTO10_18135.
HCO3- <=> CO2. HCO3- + H+ <=> CO2 + H2O (R10092, EC 4.2.1.1). Catalysed by carbonic anhydrase: DTO10_01230.
(S)-Ureidoglycine <=> Glycine. (S)-Ureidoglycine + Glyoxylate <=> Glycine + Oxalureate (R10908, EC 2.6.1.112). Catalysed by (S)-ureidoglycine---glyoxylate transaminase: DTO10_17375.
Starch <=> Dextrin. Starch <=> Dextrin + Maltose (R02112, EC 3.2.1.1, 3.2.1.133). Catalysed by alpha-amylase: DTO10_11500; cyclomaltodextrinase / maltogenic alpha-amylase / neopullulanase: DTO10_18490.
Cyclomaltodextrin <=> Maltodextrin. Cyclomaltodextrin + H2O <=> Maltodextrin (R03122, EC 3.2.1.54). Catalysed by cyclomaltodextrinase / maltogenic alpha-amylase / neopullulanase: DTO10_18490.
Maltodextrin <=> Maltose. Maltodextrin + H2O <=> Maltose (R11262, EC 3.2.1.1, 3.2.1.133). Catalysed by alpha-amylase: DTO10_11500; cyclomaltodextrinase / maltogenic alpha-amylase / neopullulanase: DTO10_18490.
Maltose <=> D-Glucose. Maltose + H2O <=> 2 D-Glucose (R00028, EC 3.2.1.20). Catalysed by alpha-glucosidase: DTO10_18505.
S-Adenosyl-L-homocysteine <=> S-Inosyl-L-homocysteine. S-Adenosyl-L-homocysteine + H2O <=> S-Inosyl-L-homocysteine + Ammonia (R00193, EC 3.5.4.28). Catalysed by 5-methylthioadenosine/S-adenosylhomocysteine deaminase: DTO10_07640.
Tetrahydrobiopterin <=> 7,8-Dihydrobiopterin. Tetrahydrobiopterin + NADP+ <=> 7,8-Dihydrobiopterin + NADPH + H+ (R11765, EC 1.5.1.3). Catalysed by dihydrofolate reductase: DTO10_01560.
Tyramine <=> 4-Hydroxyphenylacetaldehyde. Tyramine + H2O + Oxygen <=> 4-Hydroxyphenylacetaldehyde + Ammonia + Hydrogen peroxide (R02382, EC 1.4.3.21). Catalysed by primary-amine oxidase: tynA.
L-2,4-Diaminobutanoate <=> 1,3-Diaminopropane. L-2,4-Diaminobutanoate <=> 1,3-Diaminopropane + CO2 (R07650, EC 4.1.1.86). Catalysed by L-2,4-diaminobutyrate decarboxylase: DTO10_11480.
1,3-Diaminopropane <=> 3-Aminopropanal. 1,3-Diaminopropane + Oxygen + H2O <=> 3-Aminopropanal + Ammonia + Hydrogen peroxide (R03139, EC 1.4.3.21). Catalysed by primary-amine oxidase: tynA.
Reduced FMN <=> FMN. Reduced FMN + NADP+ <=> FMN + NADPH + H+ (R05706, EC 1.5.1.38). Catalysed by FMN reductase: ssuE; FMN reductase (NADPH): DTO10_16400.
Reduced FMN <=> Dimethylbenzimidazole. Reduced FMN + Oxygen <=> Dimethylbenzimidazole + D-Erythrose 4-phosphate + H2O (R09083, EC 1.13.11.79). Catalysed by 5,6-dimethylbenzimidazole synthase: bluB (DTO10_14460).
Methylamine <=> N-Methyl-L-glutamate. Methylamine + L-Glutamate <=> Ammonia + N-Methyl-L-glutamate (R01586, EC 2.1.1.21). Catalysed by methylamine---glutamate N-methyltransferase subunit C: DTO10_23175.
Molybdoenzyme molybdenum cofactor <=> Guanylyl molybdenum cofactor. Molybdoenzyme molybdenum cofactor + GTP <=> Guanylyl molybdenum cofactor + Diphosphate (R11581, EC 2.7.7.77). Catalysed by molybdenum cofactor guanylyltransferase: DTO10_11065.
Dopamine <=> 3,4-Dihydroxyphenylacetaldehyde. Dopamine + H2O + Oxygen <=> 3,4-Dihydroxyphenylacetaldehyde + Ammonia + Hydrogen peroxide (R04300, EC 1.4.3.21). Catalysed by primary-amine oxidase: tynA.
5-Oxoproline <=> L-Glutamate. ATP + 5-Oxoproline + 2 H2O <=> ADP + Orthophosphate + L-Glutamate (R00251, EC 3.5.2.9). Catalysed by 5-oxoprolinase (ATP-hydrolysing) subunit A: DTO10_16100, DTO10_23745.
Propanoate <=> Propanoyl-CoA. ATP + Propanoate + CoA <=> ADP + Orthophosphate + Propanoyl-CoA (R00920, EC 6.2.1.13). Catalysed by acetate---CoA ligase (ADP-forming): DTO10_26755.
Propanoate <=> Propanoyl-CoA. ATP + Propanoate + CoA <=> AMP + Diphosphate + Propanoyl-CoA (R00925, EC 6.2.1.1). Catalysed by acetyl-CoA synthetase: DTO10_05255, DTO10_05315.
Propanoate <=> Propanoyl phosphate. ATP + Propanoate <=> ADP + Propanoyl phosphate (R01353, EC 2.7.2.1). Catalysed by acetate kinase: DTO10_05175.
D-Tagatose 6-phosphate <=> D-Tagatose 1,6-bisphosphate. D-Tagatose 6-phosphate + ATP <=> D-Tagatose 1,6-bisphosphate + ADP (R03236, EC 2.7.1.11). Catalysed by 6-phosphofructokinase 1: pfkA.
D-Tagatose 6-phosphate <=> D-Tagatose 1,6-bisphosphate. CTP + D-Tagatose 6-phosphate <=> CDP + D-Tagatose 1,6-bisphosphate (R03237, EC 2.7.1.11). Catalysed by 6-phosphofructokinase 1: pfkA.
D-Tagatose 6-phosphate <=> D-Tagatose 1,6-bisphosphate. UTP + D-Tagatose 6-phosphate <=> UDP + D-Tagatose 1,6-bisphosphate (R03238, EC 2.7.1.11). Catalysed by 6-phosphofructokinase 1: pfkA.
D-Tagatose 6-phosphate <=> D-Tagatose 1,6-bisphosphate. ITP + D-Tagatose 6-phosphate <=> IDP + D-Tagatose 1,6-bisphosphate (R03239, EC 2.7.1.11). Catalysed by 6-phosphofructokinase 1: pfkA.
myo-Inositol 4-phosphate <=> myo-Inositol. myo-Inositol 4-phosphate + H2O <=> myo-Inositol + Orthophosphate (R01186, EC 3.1.3.25). Catalysed by myo-inositol-1(or 4)-monophosphatase: DTO10_19820.
N-Carbamoylputrescine <=> Putrescine. N-Carbamoylputrescine + H2O <=> Putrescine + CO2 + Ammonia (R01152, EC 3.5.1.53). Catalysed by N-carbamoylputrescine amidase: DTO10_07205.
4-Aminobutyraldehyde <=> 4-Aminobutanoate. 4-Aminobutyraldehyde + NADP+ + H2O <=> 4-Aminobutanoate + NADPH + H+ (R01986, EC 1.2.1.3). Catalysed by aldehyde dehydrogenase (NAD+): DTO10_00655, DTO10_17450, DTO10_19140.
4-Aminobutyraldehyde <=> 4-Aminobutanoate. 4-Aminobutyraldehyde + NAD+ + H2O <=> 4-Aminobutanoate + NADH + H+ (R02549, EC 1.2.1.3). Catalysed by aldehyde dehydrogenase (NAD+): DTO10_00655, DTO10_17450, DTO10_19140.
N-Methylputrescine <=> 1-Methylpyrrolinium. N-Methylputrescine + Oxygen + H+ <=> 1-Methylpyrrolinium + Hydrogen peroxide + Ammonia (R04027, EC 1.4.3.21). Catalysed by primary-amine oxidase: tynA.
Putrescine <=> N-Acetylputrescine. Acetyl-CoA + Putrescine <=> CoA + N-Acetylputrescine (R01154, EC 2.3.1.57). Catalysed by diamine N-acetyltransferase: DTO10_26580.
Putrescine <=> 4-Aminobutyraldehyde. Putrescine + 2-Oxoglutarate <=> 4-Aminobutyraldehyde + L-Glutamate (R01155, EC 2.6.1.82). Catalysed by putrescine aminotransferase: DTO10_02355.
Putrescine <=> 4-Aminobutyraldehyde. Putrescine + Pyruvate <=> 4-Aminobutyraldehyde + L-Alanine (R08714, EC 2.6.1.113). Catalysed by putrescine---pyruvate transaminase: DTO10_14470.
5-Hydroxy-N-formylkynurenine <=> 5-Hydroxykynurenine. 5-Hydroxy-N-formylkynurenine + H2O <=> 5-Hydroxykynurenine + Formate (R04911, EC 3.5.1.9). Catalysed by arylformamidase: kynB.
3,4-Dihydroxymandelaldehyde <=> 3,4-Dihydroxyphenylethyleneglycol. 3,4-Dihydroxyphenylethyleneglycol + NAD+ <=> 3,4-Dihydroxymandelaldehyde + NADH + H+ (R04880, EC 1.1.1.1). Catalysed by alcohol dehydrogenase, propanol-preferring: DTO10_14060.
N-Methylhydantoin <=> N-Carbamoylsarcosine. ATP + N-Methylhydantoin + 2 H2O <=> ADP + Orthophosphate + N-Carbamoylsarcosine (R03187, EC 3.5.2.14). Catalysed by N-methylhydantoinase A: DTO10_07690; N-methylhydantoinase B: DTO10_07685.
L-Glutamate 5-semialdehyde <=> L-Glutamate. L-Glutamate 5-semialdehyde + NAD+ + H2O <=> L-Glutamate + NADH + H+ (R00245, EC 1.2.1.88). Catalysed by 1-pyrroline-5-carboxylate dehydrogenase: pruA.
3'-Phosphoadenylyl sulfate <=> Adenylyl sulfate. 3'-Phosphoadenylyl sulfate + H2O <=> Adenylyl sulfate + Orthophosphate (R00508, EC 3.1.3.7). Catalysed by bifunctional oligoribonuclease and PAP phosphatase NrnA: DTO10_05115, DTO10_18925.
Parapyruvate <=> Pyruvate. Parapyruvate <=> 2 Pyruvate (R00008, EC 4.1.3.17). Catalysed by 4-hydroxy-4-methyl-2-oxoglutarate aldolase: DTO10_09735.
Galactitol <=> Galactitol 1-phosphate. Galactitol + Protein N(pi)-phospho-L-histidine <=> Galactitol 1-phosphate + Protein histidine (R05570, EC 2.7.1.200). Catalysed by galactitol PTS system EIIC component: DTO10_25455.
sn-Glycerol 3-phosphate <=> Glycerone phosphate. sn-Glycerol 3-phosphate + NAD+ <=> Glycerone phosphate + NADH + H+ (R00842, EC 1.1.1.94). Catalysed by glycerol-3-phosphate dehydrogenase (NAD(P)+): DTO10_02370.
sn-Glycerol 3-phosphate <=> Glycerone phosphate. sn-Glycerol 3-phosphate + NADP+ <=> Glycerone phosphate + NADPH + H+ (R00844, EC 1.1.1.94). Catalysed by glycerol-3-phosphate dehydrogenase (NAD(P)+): DTO10_02370.
sn-Glycerol 3-phosphate <=> Glycerol. ATP + Glycerol <=> ADP + sn-Glycerol 3-phosphate (R00847, EC 2.7.1.30). Catalysed by glycerol kinase: glpK (DTO10_08860), glpK (DTO10_17910).
sn-Glycerol 3-phosphate <=> Glycerone phosphate. sn-Glycerol 3-phosphate + FAD <=> Glycerone phosphate + FADH2 (R00848, EC 1.1.5.3). Catalysed by glycerol-3-phosphate dehydrogenase: DTO10_08840.
sn-Glycerol 3-phosphate <=> 1-Acyl-sn-glycerol 3-phosphate. Acyl phosphate + sn-Glycerol 3-phosphate <=> 1-Acyl-sn-glycerol 3-phosphate + Orthophosphate (R12241, EC 2.3.1.275). Catalysed by acyl phosphate:glycerol-3-phosphate acyltransferase: plsY (DTO10_08065), plsY (DTO10_24205).
1,2-Diacyl-sn-glycerol <=> Phosphatidate. ATP + 1,2-Diacyl-sn-glycerol <=> ADP + Phosphatidate (R02240, EC 2.7.1.107). Catalysed by diacylglycerol kinase (ATP): DTO10_13895.
1,2-Diacyl-sn-glycerol <=> 3-D-Glucosyl-1,2-diacylglycerol. UDP-glucose + 1,2-Diacyl-sn-glycerol <=> UDP + 3-D-Glucosyl-1,2-diacylglycerol (R02689, EC 2.4.1.315). Catalysed by processive 1,2-diacylglycerol beta-glucosyltransferase: DTO10_08170.
3-D-Glucosyl-1,2-diacylglycerol <=> Diglucosyldiacylglycerol. 3-D-Glucosyl-1,2-diacylglycerol + UDP-glucose <=> Diglucosyldiacylglycerol + UDP (R04377, EC 2.4.1.315). Catalysed by processive 1,2-diacylglycerol beta-glucosyltransferase: DTO10_08170.
Diglucosyldiacylglycerol <=> Glycerophosphoglycoglycerolipid. Phosphatidylglycerol + Diglucosyldiacylglycerol <=> 1,2-Diacyl-sn-glycerol + Glycerophosphoglycoglycerolipid (R05081, EC 2.7.8.20). Catalysed by lipoteichoic acid synthase: DTO10_03240, DTO10_09740, DTO10_10400.
alpha-Kojibiosyldiacylglycerol <=> Glycerophosphoglycoglycerolipid. Phosphatidylglycerol + alpha-Kojibiosyldiacylglycerol <=> 1,2-Diacyl-sn-glycerol + Glycerophosphoglycoglycerolipid (R10849, EC 2.7.8.20). Catalysed by lipoteichoic acid synthase: DTO10_03240, DTO10_09740, DTO10_10400.
N-Acetyl-D-glucosamine 6-phosphate <=> D-Glucosamine 6-phosphate. N-Acetyl-D-glucosamine 6-phosphate + H2O <=> D-Glucosamine 6-phosphate + Acetate (R02059, EC 3.5.1.25). Catalysed by N-acetylglucosamine-6-phosphate deacetylase: nagA (DTO10_12935).
N-Acetyl-D-glucosamine 6-phosphate <=> N-Acetyl-D-mannosamine 6-phosphate (R02087, EC 5.1.3.9). Catalysed by N-acylglucosamine-6-phosphate 2-epimerase: DTO10_22815.
N-Acetyl-D-glucosamine 6-phosphate <=> N-Acetylmuramic acid 6-phosphate. (R)-Lactate + N-Acetyl-D-glucosamine 6-phosphate <=> N-Acetylmuramic acid 6-phosphate + H2O (R08555, EC 4.2.1.126). Catalysed by N-acetylmuramic acid 6-phosphate etherase: murQ (DTO10_24310).
3-(Methylthio)propanoate <=> 1,2-Dihydroxy-5-(methylthio)pent-1-en-3-one. 1,2-Dihydroxy-5-(methylthio)pent-1-en-3-one + Oxygen <=> 3-(Methylthio)propanoate + Formate + CO (R07363, EC 1.13.11.53). Catalysed by 1,2-dihydroxy-3-keto-5-methylthiopentene dioxygenase: DTO10_01355.
Ethanolamine <=> Acetaldehyde. Ethanolamine <=> Acetaldehyde + Ammonia (R00749, EC 4.3.1.7). Catalysed by ethanolamine ammonia-lyase large subunit: DTO10_08310; ethanolamine ammonia-lyase small subunit: DTO10_08305; ethanolamine utilization protein EutA: DTO10_08315.
CDP-diacylglycerol <=> Phosphatidylglycerophosphate. CDP-diacylglycerol + sn-Glycerol 3-phosphate <=> CMP + Phosphatidylglycerophosphate (R01801, EC 2.7.8.5). Catalysed by CDP-diacylglycerol---glycerol-3-phosphate 3-phosphatidyltransferase: pgsA (DTO10_20960).
Cardiolipin <=> Phosphatidylglycerol. 2 Phosphatidylglycerol <=> Cardiolipin + Glycerol (R07390, EC 2.7.8.-). Catalysed by cardiolipin synthase A/B: cls (DTO10_00190), cls (DTO10_00880), cls (DTO10_10930), cls (DTO10_18725).
Cardiolipin <=> Phosphatidylglycerol. Phosphatidylglycerol + Phosphatidylethanolamine <=> Cardiolipin + Ethanolamine (R11062, EC 2.7.8.-). Catalysed by cardiolipin synthase C: family.
D-Glucose 6-phosphate <=> D-Glucose. ATP + D-Glucose <=> ADP + D-Glucose 6-phosphate (R00299, EC 2.7.1.2). Catalysed by glucokinase: DTO10_03245, DTO10_12590, DTO10_13415.
D-Glucose 6-phosphate <=> D-Fructose 6-phosphate (R00771, EC 5.3.1.9). Catalysed by glucose-6-phosphate isomerase: DTO10_09195.
D-Ornithine <=> 5-Amino-2-oxopentanoic acid. D-Ornithine + 2-Oxo acid <=> 5-Amino-2-oxopentanoic acid + D-Amino acid (R02459, EC 2.6.1.21). Catalysed by D-alanine transaminase: dat.
Glutathione <=> Cys-Gly. Glutathione + H2O <=> Cys-Gly + L-Glutamate (R00494, EC 3.4.19.13). Catalysed by gamma-glutamyltranspeptidase / glutathione hydrolase: ggt (DTO10_01590), DTO10_05855, ggt (DTO10_21815), ggt (DTO10_23865).
Cys-Gly <=> Glycine + L-Cysteine. Cys-Gly + H2O <=> L-Cysteine + Glycine (R00899, EC 3.4.11.1, 3.4.13.-). Catalysed by leucyl aminopeptidase: DTO10_09370, DTO10_13405; dipeptidase D: DTO10_07865.
Glutathione <=> (5-L-Glutamyl)-L-amino acid. Glutathione + L-Amino acid <=> Cys-Gly + (5-L-Glutamyl)-L-amino acid (R01262, EC 2.3.2.2). Catalysed by gamma-glutamyltranspeptidase / glutathione hydrolase: ggt, DTO10_05855.
R-S-Glutathione <=> R-S-Cysteinylglycine. R-S-Glutathione + H2O <=> R-S-Cysteinylglycine + L-Glutamate (R03916, EC 2.3.2.2). Catalysed by gamma-glutamyltranspeptidase / glutathione hydrolase: ggt, DTO10_05855.
R-S-Cysteinylglycine <=> S-Substituted L-cysteine. R-S-Cysteinylglycine + H2O <=> S-Substituted L-cysteine + Glycine (R04951, EC 3.4.11.1, 3.4.13.-). Catalysed by leucyl aminopeptidase: DTO10_09370, DTO10_13405; dipeptidase D: DTO10_07865.
Glutathione disulfide <=> Glutathione. Hydrogen peroxide + 2 Glutathione <=> Glutathione disulfide + 2 H2O (R00274, EC 1.11.1.9). Catalysed by glutathione peroxidase: DTO10_01630.
L-Fucono-1,5-lactone <=> L-Fuconate. L-Fucono-1,5-lactone + H2O <=> L-Fuconate (R10689, EC 3.1.1.120). Catalysed by L-fucono-1,5-lactonase: DTO10_06825.
Nitroalkane <=> Nitrite. Ethylnitronate + Oxygen + Reduced FMN <=> Acetaldehyde + Nitrite + FMN + H2O (R00025, EC 1.13.12.16). Catalysed by nitronate monooxygenase: DTO10_00610, DTO10_17670.
(R)-Malate <=> Pyruvate. (R)-Malate + NAD+ <=> Pyruvate + CO2 + NADH + H+ (R00215, EC 1.1.1.83). Catalysed by tartrate dehydrogenase/decarboxylase / D-malate dehydrogenase: DTO10_05720, DTO10_16040, DTO10_25845.
4-Carboxy-4-hydroxy-2-oxoadipate <=> Oxaloacetate. 4-Carboxy-4-hydroxy-2-oxoadipate <=> Oxaloacetate + Pyruvate (R00350, EC 4.1.3.17). Catalysed by 4-hydroxy-4-methyl-2-oxoglutarate aldolase: DTO10_09735.
4-Hydroxy-2-oxoglutarate <=> Glyoxylate. 4-Hydroxy-2-oxoglutarate <=> Pyruvate + Glyoxylate (R00470, EC 4.1.3.42). Catalysed by 2-dehydro-3-deoxyphosphogluconate aldolase / (4S)-4-hydroxy-2-oxoglutarate aldolase: eda.
L-Asparagine <=> L-Aspartate. L-Asparagine + H2O <=> L-Aspartate + Ammonia (R00485, EC 3.5.1.1). Catalysed by L-asparaginase: DTO10_02435, DTO10_07245.
Nitrile <=> Ammonia. Nitrile + 2 H2O <=> Carboxylate + Ammonia (R00540, EC 3.5.5.1). Catalysed by nitrilase: DTO10_07430.
L-Asparagine <=> L-Aspartate. ATP + L-Aspartate + L-Glutamine + H2O <=> AMP + Diphosphate + L-Asparagine + L-Glutamate (R00578, EC 6.3.5.4). Catalysed by asparagine synthase (glutamine-hydrolysing): asnB (DTO10_18485).
ITP <=> IDP. ITP + H2O <=> IDP + Orthophosphate (R00719, EC 3.6.1.73). Catalysed by inosine/xanthosine triphosphatase: DTO10_05410.

The pathway described above: Metabolic pathways - Peribacillus butanolivorans
KEGG pathway pbut01100
